Cardiolipin Biosynthesis CL(15:0/i-16:0/i-17:0/i-21:0) (SMP0205307)

Organism: Homo sapiens
Category: Metabolite Pathway / Metabolic

Description
Cardiolipin (CL) is an important component of the inner mitochondrial membrane where it constitutes about 20% of the total lipid composition. It is essential for the optimal function of numerous enzymes that are involved in mitochondrial energy metabolism (Wikipedia). Cardiolipin biosynthesis occurs mainly in the mitochondria, but there also exists an alternative synthesis route for CDP-diacylglycerol that takes place in the endoplasmic reticulum. This second route may supplement this pathway. All membrane-localized enzymes are coloured dark green in the image. First, dihydroxyacetone phosphate (or glycerone phosphate) from glycolysis is used by the cytosolic enzyme glycerol-3-phosphate dehydrogenase [NAD(+)] to synthesize sn-glycerol 3-phosphate. Second, the mitochondrial outer membrane enzyme glycerol-3-phosphate acyltransferase esterifies an acyl-group to the sn-1 position of sn-glycerol 3-phosphate to form 1-acyl-sn-glycerol 3-phosphate (lysophosphatidic acid or LPA). Third, the enzyme 1-acyl-sn-glycerol-3-phosphate acyltransferase converts LPA into phosphatidic acid (PA or 1,2-diacyl-sn-glycerol 3-phosphate) by esterifying an acyl-group to the sn-2 position of the glycerol backbone. PA is then transferred to the inner mitochondrial membrane to continue cardiolipin synthesis. Fourth, magnesium-dependent phosphatidate cytidylyltransferase catalyzes the conversion of PA into CDP-diacylglycerol. Fifth, CDP-diacylglycerol--glycerol-3-phosphate 3-phosphatidyltransferase synthesizes phosphatidylglycerophosphate (PGP). Sixth, phosphatidylglycerophosphatase and protein-tyrosine phosphatase dephosphorylates PGP to form phosphatidylglycerol (PG). Last, cardiolipin synthase catalyzes the synthesis of cardiolipin by transferring a phosphatidyl group from a second CDP-diacylglycerol to PG. It requires a divalent metal cation cofactor.

Reactions among these elements
1. Dihydroxyacetone phosphate + NADH => Glycerol 3-phosphate + NAD; catalysed by Glycerol-3-phosphate dehydrogenase [NAD(+)], cytoplasmic (GPD1)
2. Pentadecanoyl-CoA + Glycerol 3-phosphate => Coenzyme A + LysoPA(15:0/0:0); catalysed by Glycerol-3-phosphate acyltransferase (GPAM), glycerol-3-phosphate acyltransferase

Proteins
Glycerol-3-phosphate dehydrogenase [NAD(+)], cytoplasmic (GPD1, P21695); 1-Acyl-sn-glycerol-3-phosphate acyltransferase epsilon (AGPAT5, Q9NUQ2); Phosphatidate cytidylyltransferase 2 (CDS2, O95674); CDP-diacylglycerol--glycerol-3-phosphate 3-phosphatidyltransferase, mitochondrial (PGS1, Q32NB8); Phosphatidylglycerophosphatase and protein-tyrosine phosphatase 1 (PTPMT1, Q8WUK0); Cardiolipin synthase (CRLS1, Q9UJA2); Glycerol-3-phosphate acyltransferase

Genes in the diagram
GPAM

Metabolites
CDP-DG(i-17:0/i-21:0); Coenzyme A; Cytidine monophosphate; Cytidine triphosphate; Dihydroxyacetone phosphate; Glycerol 3-phosphate; Hydrogen Ion; Isohexadecanoyl-CoA; LysoPA(15:0/0:0); NAD; NADH; Pentadecanoyl-CoA; PG(16:0/16:0); Phosphate; Pyrophosphate; Water

References
PMID 16678169, PMID 21173190, PMID 22409430, PMID 18238778, PMID 24549054, PMID 7772607, PMID 14702039, PMID 17974005